Drug metabolism - other enzymes in Streptococcus mutans B04Sm5
Subsystem of 1225197.5 (emmamglass/PATHGENN), a genome-scale metabolic model of Streptococcus mutans B04Sm5. It holds 9 reactions and 10 genes.
The model file names no subsystems; reactions are grouped by the subsystem or pathway that their identifiers have in BiGG, VMH, KEGG or MetaCyc, so a group may be only a fragment of its pathway.
Identifiers like smut:SMUGS5_04975 are KEGG genes, often of other species, which seem to stand in for this genome's matching genes.

1. 5'-deoxy-5-fluorocytidine aminohydrolase, EC 3.5.4.5
   5'-Deoxy-5-fluorocytidine + H2O + H+ <-> Doxifluridine + NH3  (cytosol)
   Genes: smut:SMUGS5_04975 or sagp:V193_04415

2. ATP:5-fluorodeoxyuridine 5'-phosphotransferase, EC 2.7.1.21
   Floxuridine + ATP <-> 5-Fluorodeoxyuridine monophosphate + ADP + H+  (cytosol)
   Genes: smua:SMUFR_0949

3. 6-Methylthiopurine 5'-Monophosphate Ribonucleotide:Diphosphate Phospho-D-Ribosyltransferase, EC 2.4.2.8
   6-Methylmercaptopurine + PRPP <-> 6-Methylthioinosine-5'-monophosphate + PPi + H+  (cytosol)
   Genes: smu:SMU_14

4. 6-Thioinosine 5'-Monophosphate:Diphosphate Phospho-D-Ribosyltransferase, EC 2.4.2.8
   Mercaptopurine + PRPP <-> 6-Thioinosine 5'-monophosphate + PPi + H+  (cytosol)
   Genes: smu:SMU_14

5. 6-thioinosine 5'-monophosphate:NAD+ oxidoreductase, EC 1.1.1.205
   6-Thioinosine 5'-monophosphate + H2O + NAD <-> 6-Thioxanthine 5'-monophosphate + NADH + H+  (cytosol)
   Genes: alm:AO498_04495 or smu:SMU_2157

6. 6-Thioxanthine 5'-Monophosphate:L-Glutamine Amido-Ligase (Amp-Forming), EC 6.3.5.2
   H2O + ATP + L-Glutamine + 6-Thioxanthine 5'-monophosphate <-> 6-Thioguanosine monophosphate + PPi + AMP + L-Glutamate + 3 H+  (cytosol)
   Genes: smut:SMUGS5_05460 or smc:SmuNN2025_0970

7. 6-Thioguanosine Monophosphate:Diphosphate Phospho-D-Ribosyltransferase, EC 2.4.2.8
   Thioguanine + PRPP <-> PPi + H+ + 6-Thioguanosine monophosphate  (cytosol)
   Genes: smu:SMU_14

8. 5-fluorouridine:phosphate alpha-D-ribosyltransferase, EC 2.4.2.3
   5-FU + Ribose 1-phosphate -> 5-Fluorouridine + Phosphate  (cytosol)
   Genes: spoa:EQM13_03920

9. ATP:5-fluorouridine 5'-phosphotransferase, EC 2.7.1.48
   5-Fluorouridine + ATP <-> 5-Fluorouridine monophosphate + ADP + H+  (cytosol)
   Genes: smu:SMU_1386

Genes: smut:SMUGS5_04975, sagp:V193_04415, alm:AO498_04495, smu:SMU_2157, smut:SMUGS5_05460, smc:SmuNN2025_0970, smua:SMUFR_0949, smu:SMU_1386, smu:SMU_14, spoa:EQM13_03920